Ascorbate and aldarate metabolism in Parabacteroides sp. 426-9 (metagenomic species pangenome msp_0155)
Subsystem of Gut microbiome atlas model msp_0155, a genome-scale metabolic model of Parabacteroides sp. 426-9 (metagenomic species pangenome msp_0155). It holds 5 reactions.
The model file names no subsystems; reactions are grouped by the subsystem or pathway that their identifiers have in BiGG, VMH, KEGG or MetaCyc, so a group may be only a fragment of its pathway.

1. L-Gulono-1,4-lactone lactonohydrolase, EC 3.1.1.17, 3.1.1.25
   H2O + L-Gulonolactone => H+ + Gulonate  (cytosol)

2. L-Dehydroascorbate lactonohydrolase, EC 3.1.1.17
   H2O + Dehydroascorbate => H+ + 2,3-Dioxo-L-gulonate  (cytosol)

3. D-galactarate hydro-lyase, EC 4.2.1.42
   D-Mucic acid => H2O + 5-Dehydro-4-deoxy-D-glucarate  (cytosol)

4. rxn07489, EC 3.1.3.-
   H2O + L-Galactose 1-phosphate => Phosphate + H+ + L-Galactose  (cytosol)

5. rxn07490, EC 1.1.1.122
   NAD + L-Galactose <=> NADH + H+ + L-Galactono-1,4-lactone  (cytosol)